AGORA2 Shigella flexneri 5 str 8401: Reactions with no subsystem
Organism: Shigella flexneri 5 str 8401
35 reactions and 10 genes.

1. ATP synthase (four protons for one ATP), periplasmatic
   ADP [cytosol] + 4 H+ [periplasm] + phosphate [cytosol] → ATP [cytosol] + H2O [cytosol] + 3 H+ [cytosol]

2. cytochrome oxidase bd (ubiquinol-8: 2 protons), periplasmatic
   2 H+ [cytosol] + 0.5 O2 [cytosol] + Ubiquinol-8 [cytosol] → H2O [cytosol] + 2 H+ [periplasm] + Ubiquinone-8 [cytosol]

3. formate dehydrogenase (quinone-8: 2 protons), periplasmatic
   Formate [cytosol] + 3 H+ [cytosol] + Ubiquinone-8 [cytosol] → CO2 [cytosol] + 2 H+ [periplasm] + Ubiquinol-8 [cytosol]

4. FMNH2-dependent monooxygenase, EC 1.14.14.5
   Reduced FMN + Isethionic acid + O2 → FMN + glycolaldehyde + H2O + H+ + Sulfite  (cytosol)
   Genes: SFV_RS05210

5. FMNH2-dependent monooxygenase (methanesulfonate), EC 1.14.14.34, 1.14.14.5, 1.14.14.
   Reduced FMN + methanesulfonate + O2 → formaldehyde + FMN + H2O + H+ + Sulfite  (cytosol)
   Genes: SFV_RS05210

6. FMNH2-dependent monooxygenase (ethanesulfonate)
   ethanesulfonate + Reduced FMN + O2 → Acetaldehyde + FMN + H2O + H+ + Sulfite  (cytosol)
   Genes: SFV_RS05210

7. FMNH2-dependent monooxygenase (butanesulfonate), EC 1.14.14.5
   butanesulfonate + Reduced FMN + O2 → Butanal + FMN + H2O + H+ + Sulfite  (cytosol)
   Genes: SFV_RS05210

8. FMN-dependent monooxygenase (hexanesulfonate)
   Reduced FMN + hexanesulfonate + O2 → FMN + H2O + H+ + hexanal + Sulfite  (cytosol)
   Genes: SFV_RS05210

9. FMNH2-dependent monooxygenase (sulfoacetate)
   Reduced FMN + O2 + sulfoacetate → FMN + glyoxylate + H2O + H+ + Sulfite  (cytosol)
   Genes: SFV_RS05210

10. frdo, EC 1.18.1.2
   Reduced ferredoxin + NADP+ → Oxidized ferredoxin + H+ + NADPH  (cytosol)
   Genes: SFV_RS22000

11. hydrogenase (ubiquinone-8: 2 protons), periplasmatic
   Hydrogen [cytosol] + 2 H+ [cytosol] + Ubiquinone-8 [cytosol] → 2 H+ [periplasm] + Ubiquinol-8 [cytosol]

12. NADH dehydrogenase (ubiquinone-8 ), EC 1.6.5.3
   H+ + NADH + Ubiquinone-8 → NAD+ + Ubiquinol-8  (cytosol)
   Genes: SFV_RS06245

13. NADH dehydrogenase (ubiquinone-8 & 3.5 protons), periplasmatic
   4.5 H+ [cytosol] + NADH [cytosol] + Ubiquinone-8 [cytosol] → 3.5 H+ [periplasm] + NAD+ [cytosol] + Ubiquinol-8 [cytosol]

14. Nitrate reductase (Ubiquinol-8), periplasmatic
   2 H+ [cytosol] + Nitrate [cytosol] + Ubiquinol-8 [cytosol] → H2O [cytosol] + 2 H+ [periplasm] + Nitrite [cytosol] + Ubiquinone-8 [cytosol]

15. Cytochrome c nitrite reductase, EC 1.7.2.2
   6 Ferricytochrome c + 2 H2O + Ammonium ⇌ 6 Ferrocytochrome C + 8 H+ + Nitrite  (cytosol)
   Genes: SFV_RS22785

16. Respiratory nitrate reductase, periplasmic (Ubiquinol), periplasmatic
   Nitrate [periplasm] + Ubiquinol-8 [cytosol] → H2O [periplasm] + Nitrite [periplasm] + Ubiquinone-8 [cytosol]

17. Ammonia-forming cytochrome c nitrite reductase, periplasmic (Menaquinol), periplasmatic
   2 H+ [periplasm] + 3 Menaquinol 8 [cytosol] + Nitrite [periplasm] → 2 H2O [periplasm] + 3 Menaquinone 8 [cytosol] + Ammonium [periplasm]

18. Hydrogenase (menaquinone8: 2 protons), periplasmatic
   Hydrogen [cytosol] + 2 H+ [cytosol] + Menaquinone 8 [cytosol] → 2 H+ [periplasm] + Menaquinol 8 [cytosol]

19. Cytochrome oxidase, proton pump (Menaquinol), periplasmatic
   4 H+ [cytosol] + Menaquinol 8 [cytosol] + 0.5 O2 [cytosol] → H2O [cytosol] + 4 H+ [periplasm] + Menaquinone 8 [cytosol]

20. NADH dehydrogenase (menaquinone-8 & 0 protons), EC 1.6.5.3
   H+ + Menaquinone 8 + NADH → Menaquinol 8 + NAD+  (cytosol)
   Genes: SFV_RS06245

21. cytochrome oxidase bd (menaquinol-8: 2 protons), periplasmatic
   2 H+ [cytosol] + Menaquinol 8 [cytosol] + 0.5 O2 [cytosol] → H2O [cytosol] + 2 H+ [periplasm] + Menaquinone 8 [cytosol]

22. bio1
   0.0030965 10-Formyltetrahydrofolate + 0.0030965 2-Demethylmenaquinone 8 + 0.0030965 5-Methyltetrahydrofolate + 0.0030965 acyl carrier protein + 0.025011 Peptidoglycan polymer (n subunits) + 0.0030965 Adenosylcobalamin + 0.42793 L-alanine + 0.0030965 S-Adenosyl-L-methionine + 0.2467 L-arginine + 0.20083 L-asparagine + 0.20083 L-aspartate + 40.1102 ATP + 0.0030965 calcium(2+) + 0.0030965 Chloride + 0.010648 cardiolipin (tetraoctadecanoyl, n-C18:0) + 0.010648 cardiolipin (14-methyl-hexadecanoyl, anteiso-C17) + 0.010648 cardiolipin (15-methyl-hexadecanoyl, iso-C17) + 0.0030965 CoA + 0.0030965 Co2+ + 0.025011 core oligosaccharide lipid A + 0.084104 CTP + 0.0030965 Cu2+ + 0.076147 L-cysteine + 0.015732 dATP + 0.016309 dCTP + 0.016309 dGTP + DNA replication + 0.02504 dTDP-L-rhamnose + 0.015732 dTTP + 0.0030965 FAD + 0.0030965 Fe2+ + 0.0030965 Fe3+ + 0.21909 L-glutamine + 0.21909 L-glutamate + 0.50987 Glycine + 0.0030965 Reduced glutathione + 0.13541 GTP + 35.5403 H2O + 0.079264 L-histidine + 0.2418 L-isoleucine + 0.0030965 potassium + 0.02504 KDO(2)-lipid IV(A) with laurate + 0.37539 L-leucine + 0.28544 L-lysine + 0.1278 L-methionine + 0.0030965 magnesium + 0.0030965 Mn2+ + 0.0030965 Menaquinone 8 + 0.0030965 NAD+ + 0.0030965 NADP+ + 0.010648 phosphatidylethanolamine (dioctadecanoyl, n-C18:0) + 0.010648 Phosphatidylethanolamine (14-methyl-hexadecanoyl, anteiso-C17) + 0.010648 Phosphatidylethanolamine (15-methyl-hexadecanoyl, iso-C17) + 0.010648 Phosphatidylglycerol (dioctadecanoyl, n-C18:0) + 0.010648 Phosphatidylglycerol (14-methyl-hexadecanoyl, anteiso-C17) + 0.010648 Phosphatidylglycerol (15-methyl-hexadecanoyl, iso-C17) + 0.15452 L-phenylalanine + 0.0030965 Protoheme + 0.18435 L-proline + Protein biosynthesis + 0.0030965 Putrescine + 0.0030965 Pyridoxal 5-phosphate + 0.0030965 Ubiquinone-8 + 0.0030965 Riboflavin + RNA transcription + 0.17946 L-serine + 0.0030965 Siroheme + 0.0030965 sulfate + 0.0030965 Spermidine + 0.0030965 5,6,7,8-Tetrahydrofolate + 0.0030965 Thiamine diphosphate + 0.21107 L-threonine + 0.047202 L-tryptophan + 0.12068 L-tyrosine + 0.025011 Undecaprenyl diphosphate + 0.090832 UTP + 0.35223 L-valine + 0.0030965 Zinc → 0.025011 Peptidoglycan polymer (n-1 subunits) + 40 ADP + 0.0030965 apoprotein + Produced biomass + 0.0030965 Cobinamide + 0.0030965 5,6-Dimethylbenzimidazole + 40 H+ + 39.9969 phosphate + 0.4846 Diphosphate  (cytosol)

23. Dimethyl sulfoxide reductase (Menaquinol 8), EC 1.8.5.3
   Dimethyl sulfoxide + Menaquinol 8 → Dimethyl sulfide + H2O + Menaquinone 8  (cytosol)
   Genes: SFV_RS04925 and SFV_RS04920 and unknown gene

24. Dimethyl sulfoxide reductase (Menaquinol), periplasmatic
   Dimethyl sulfoxide [periplasm] + Menaquinol 8 [cytosol] → Dimethyl sulfide [periplasm] + H2O [periplasm] + Menaquinone 8 [cytosol]

25. Nitrate reductase (Menaquinol-8), periplasmatic
   2 H+ [cytosol] + Menaquinol 8 [cytosol] + Nitrate [cytosol] → H2O [cytosol] + 2 H+ [periplasm] + Menaquinone 8 [cytosol] + Nitrite [cytosol]

26. Respiratory nitrate reductase, periplasmic (Menaquinol), periplasmatic
   Menaquinol 8 [cytosol] + Nitrate [periplasm] → H2O [periplasm] + Menaquinone 8 [cytosol] + Nitrite [periplasm]

27. Ammonia-forming cytochrome c nitrite reductase, periplasmic (Ubiquinol), periplasmatic
   2 H+ [periplasm] + Nitrite [periplasm] + 3 Ubiquinol-8 [cytosol] → 2 H2O [periplasm] + Ammonium [periplasm] + 3 Ubiquinone-8 [cytosol]

28. Trimethylamine N-oxide reductase (menaquinol 8), EC 1.6.6.9
   H+ + Menaquinol 8 + Trimethylamine N-oxide → H2O + Menaquinone 8 + trimethylamine  (cytosol)
   Genes: SFV_RS04920 and SFV_RS04925 and unknown gene

29. Trimethylamine N-oxide reductase menaquinol 8 (extracellular) irreversible, periplasmatic
   H+ [periplasm] + Menaquinol 8 [cytosol] + Trimethylamine N-oxide [periplasm] → H2O [periplasm] + Menaquinone 8 [cytosol] + trimethylamine [periplasm]

30. Trimethylamine N-oxide reductase demethylmenaquinol 8 (extracellular), periplasmatic
   2-Demethylmenaquinol 8 [cytosol] + H+ [periplasm] + Trimethylamine N-oxide [periplasm] ⇌ 2-Demethylmenaquinone 8 [cytosol] + H2O [periplasm] + trimethylamine [periplasm]

31. Hydrogenase (Demethylmenaquinone-8: 2 protons), EC 1.12.99.6
   2-Demethylmenaquinone 8 + Hydrogen → 2-Demethylmenaquinol 8  (cytosol)
   Genes: (SFV_RS16835 or SFV_RS05440) and (SFV_RS16850 or SFV_RS05435)

32. Dimethyl sulfoxide reductase (Demethylmenaquinol 8), EC 1.8.5.3
   2-Demethylmenaquinol 8 + Dimethyl sulfoxide → 2-Demethylmenaquinone 8 + Dimethyl sulfide + H2O  (cytosol)
   Genes: unknown gene and SFV_RS04920 and SFV_RS04925

33. NADH dehydrogenase (demethylmenaquinone-8 & 0 protons), EC 1.6.5.3
   2-Demethylmenaquinone 8 + H+ + NADH → 2-Demethylmenaquinol 8 + NAD+  (cytosol)
   Genes: SFV_RS06245

34. Dimethyl sulfoxide reductase (2-demethylmenaquinone), periplasmatic
   2-Demethylmenaquinol 8 [cytosol] + Dimethyl sulfoxide [periplasm] → 2-Demethylmenaquinone 8 [cytosol] + Dimethyl sulfide [periplasm] + H2O [periplasm]

35. Trimethylamine N-oxide reductase (demethylmenaquinol 8), EC 1.6.6.9
   2-Demethylmenaquinol 8 + H+ + Trimethylamine N-oxide → 2-Demethylmenaquinone 8 + H2O + trimethylamine  (cytosol)
   Genes: unknown gene and SFV_RS04925 and SFV_RS04920